A KEGG organism pathway
Organism: Pandoraea pnomenusa (Prokaryotes > Bacteria > Betaproteobacteria > Pandoraea)
The steps and any description are KEGG's general ones. This genome's genes are matched to them by orthology.

Reaction sequence 1:
(1) D-Fructose 6-phosphate => D-Glucosamine 6-phosphate. L-Glutamine + D-Fructose 6-phosphate <=> L-Glutamate + D-Glucosamine 6-phosphate (R00768, EC 2.6.1.16). Catalysed by glutamine---fructose-6-phosphate transaminase (isomerizing): X636_08325, X636_12065, X636_18215.
(2) D-Glucosamine 6-phosphate => alpha-D-Glucosamine 1-phosphate. alpha-D-Glucosamine 1-phosphate <=> D-Glucosamine 6-phosphate (R02060, EC 5.4.2.10). Catalysed by phosphoglucosamine mutase: X636_02075.
(3) alpha-D-Glucosamine 1-phosphate => N-Acetyl-alpha-D-glucosamine 1-phosphate. Acetyl-CoA + alpha-D-Glucosamine 1-phosphate <=> CoA + N-Acetyl-alpha-D-glucosamine 1-phosphate (R05332, EC 2.3.1.157). Catalysed by bifunctional UDP-N-acetylglucosamine pyrophosphorylase / glucosamine-1-phosphate N-acetyltransferase: X636_12060.
(4) N-Acetyl-alpha-D-glucosamine 1-phosphate => UDP-N-acetyl-alpha-D-glucosamine. UTP + N-Acetyl-alpha-D-glucosamine 1-phosphate <=> Diphosphate + UDP-N-acetyl-alpha-D-glucosamine (R00416, EC 2.7.7.23). Catalysed by bifunctional UDP-N-acetylglucosamine pyrophosphorylase / glucosamine-1-phosphate N-acetyltransferase: X636_12060.
(5) UDP-N-acetyl-alpha-D-glucosamine => UDP-N-acetyl-3-(1-carboxyvinyl)-D-glucosamine. Phosphoenolpyruvate + UDP-N-acetyl-alpha-D-glucosamine <=> UDP-N-acetyl-3-(1-carboxyvinyl)-D-glucosamine + Orthophosphate (R00660, EC 2.5.1.7). Catalysed by UDP-N-acetylglucosamine 1-carboxyvinyltransferase: X636_06285, X636_08670.
(6) UDP-N-acetyl-3-(1-carboxyvinyl)-D-glucosamine => UDP-N-acetylmuramate. UDP-N-acetylmuramate + NAD+ <=> UDP-N-acetyl-3-(1-carboxyvinyl)-D-glucosamine + NADH + H+ (R03191, EC 1.3.1.98). Catalysed by UDP-N-acetylmuramate dehydrogenase: X636_05295. Alternatively: UDP-N-acetylmuramate + NADP+ <=> UDP-N-acetyl-3-(1-carboxyvinyl)-D-glucosamine + NADPH + H+ (R03192, EC 1.3.1.98). Catalysed by UDP-N-acetylmuramate dehydrogenase: X636_05295.

Reaction sequence 2:
(1) Sedoheptulose 7-phosphate <=> D-glycero-beta-D-manno-Heptose 7-phosphate (R05645, EC 5.3.1.28). Catalysed by D-sedoheptulose 7-phosphate isomerase: X636_09725.
(2) D-glycero-beta-D-manno-Heptose 7-phosphate => D-glycero-beta-D-manno-Heptose 1,7-bisphosphate. ATP + D-glycero-beta-D-manno-Heptose 7-phosphate <=> ADP + D-glycero-beta-D-manno-Heptose 1,7-bisphosphate (R05646, EC 2.7.1.167). Catalysed by D-glycero-beta-D-manno-heptose-7-phosphate kinase: X636_16710.
(3) D-glycero-beta-D-manno-Heptose 1,7-bisphosphate => D-glycero-beta-D-manno-Heptose 1-phosphate. D-glycero-beta-D-manno-Heptose 1,7-bisphosphate + H2O <=> D-glycero-beta-D-manno-Heptose 1-phosphate + Orthophosphate (R05647, EC 3.1.3.82). Catalysed by D-glycero-D-manno-heptose 1,7-bisphosphate phosphatase: X636_07000.
(4) D-glycero-beta-D-manno-Heptose 1-phosphate => ADP-D-glycero-beta-D-manno-heptose. ATP + D-glycero-beta-D-manno-Heptose 1-phosphate <=> Diphosphate + ADP-D-glycero-beta-D-manno-heptose (R05644, EC 2.7.7.70). Catalysed by D-glycero-beta-D-manno-heptose 1-phosphate adenylyltransferase: X636_12715.
(5) ADP-D-glycero-beta-D-manno-heptose <=> ADP-L-glycero-beta-D-manno-heptose (R05176, EC 5.1.3.20). Catalysed by ADP-L-glycero-D-manno-heptose 6-epimerase: X636_16715.

Reaction sequence 3:
(1) D-Ribulose 5-phosphate => D-Arabinose 5-phosphate. D-Arabinose 5-phosphate <=> D-Ribulose 5-phosphate (R01530, EC 5.3.1.13). Catalysed by arabinose-5-phosphate isomerase: X636_13290.
(2) D-Arabinose 5-phosphate => 3-Deoxy-D-manno-octulosonate 8-phosphate. 3-Deoxy-D-manno-octulosonate 8-phosphate + Orthophosphate <=> Phosphoenolpyruvate + D-Arabinose 5-phosphate + H2O (R03254, EC 2.5.1.55). Catalysed by 2-dehydro-3-deoxyphosphooctonate aldolase (KDO 8-P synthase): X636_19515.
(3) 3-Deoxy-D-manno-octulosonate 8-phosphate => 3-Deoxy-D-manno-octulosonate. 3-Deoxy-D-manno-octulosonate 8-phosphate + H2O <=> 3-Deoxy-D-manno-octulosonate + Orthophosphate (R03350, EC 3.1.3.45). Catalysed by 3-deoxy-D-manno-octulosonate 8-phosphate phosphatase (KDO 8-P phosphatase): X636_13285.
(4) 3-Deoxy-D-manno-octulosonate => CMP-3-deoxy-D-manno-octulosonate. CTP + 3-Deoxy-D-manno-octulosonate <=> Diphosphate + CMP-3-deoxy-D-manno-octulosonate (R03351, EC 2.7.7.38). Catalysed by 3-deoxy-manno-octulosonate cytidylyltransferase (CMP-KDO synthetase): X636_05240.

Reaction sequence 4:
(1) D-Glucose 1-phosphate => dTDP-glucose. dTTP + D-Glucose 1-phosphate <=> Diphosphate + dTDP-glucose (R02328, EC 2.7.7.24). Catalysed by glucose-1-phosphate thymidylyltransferase: X636_04695.
(2) dTDP-glucose => dTDP-4-oxo-6-deoxy-D-glucose. dTDP-glucose <=> dTDP-4-oxo-6-deoxy-D-glucose + H2O (R06513, EC 4.2.1.46). Catalysed by dTDP-glucose 4,6-dehydratase: X636_04700.
(3) dTDP-4-oxo-6-deoxy-D-glucose <=> dTDP-4-dehydro-beta-L-rhamnose (R06514, EC 5.1.3.13). Catalysed by dTDP-4-dehydrorhamnose 3,5-epimerase: X636_04690.
(4) dTDP-4-dehydro-beta-L-rhamnose => dTDP-L-rhamnose. dTDP-L-rhamnose + NADP+ <=> dTDP-4-dehydro-beta-L-rhamnose + NADPH + H+ (R02777, EC 1.1.1.133). Catalysed by dTDP-4-dehydrorhamnose reductase: X636_21125.

Reaction sequence 5:
(1) UDP-N-acetyl-alpha-D-glucosamine => UDP-2-acetamido-2,6-dideoxy-beta-L-arabino-hexos-4-ulose. UDP-N-acetyl-alpha-D-glucosamine <=> UDP-2-acetamido-2,6-dideoxy-beta-L-arabino-hexos-4-ulose + H2O (R09697, EC 4.2.1.115). Catalysed by UDP-N-acetylglucosamine 4,6-dehydratase: X636_09600.
(2) UDP-2-acetamido-2,6-dideoxy-beta-L-arabino-hexos-4-ulose <=> UDP-2-acetamido-2,6-dideoxy-beta-L-lyxo-4-hexulose (R12553, EC 1.1.1.367). Catalysed by UDP-2-acetamido-2,6-beta-L-arabino-hexul-4-ose reductase: X636_09595.
(3) UDP-2-acetamido-2,6-dideoxy-beta-L-lyxo-4-hexulose => UDP-2-acetamido-2,6-dideoxy-beta-L-talose. UDP-2-acetamido-2,6-dideoxy-beta-L-lyxo-4-hexulose + NADPH + H+ <=> UDP-2-acetamido-2,6-dideoxy-beta-L-talose + NADP+ (R12552, EC 1.1.1.367). Catalysed by UDP-2-acetamido-2,6-beta-L-arabino-hexul-4-ose reductase: X636_09595.
(4) UDP-2-acetamido-2,6-dideoxy-beta-L-talose <=> UDP-N-acetyl-beta-L-fucosamine (R10676, EC 5.1.3.28). Catalysed by UDP-N-acetyl-L-fucosamine synthase: X636_09590.

Reaction sequence 6:
(1) 1,6-Anhydro-N-acetyl-beta-muramate => N-Acetylmuramic acid 6-phosphate. ATP + 1,6-Anhydro-N-acetyl-beta-muramate + H2O <=> ADP + N-Acetylmuramic acid 6-phosphate (R12755, EC 2.7.1.170). Catalysed by anhydro-N-acetylmuramic acid kinase: X636_14630.
(2) N-Acetylmuramic acid 6-phosphate => N-Acetylmuramate. N-Acetylmuramic acid 6-phosphate + H2O <=> N-Acetylmuramate + Orthophosphate (R11785, EC 3.1.3.105). Catalysed by N-acetyl-D-muramate 6-phosphate phosphatase: X636_18925.
(3) N-Acetylmuramate => N-Acetylmuramic acid alpha-1-phosphate. N-Acetylmuramate + ATP <=> N-Acetylmuramic acid alpha-1-phosphate + ADP (R11024, EC 2.7.1.221). Catalysed by N-acetylmuramate 1-kinase: X636_07050.
(4) N-Acetylmuramic acid alpha-1-phosphate => UDP-N-acetylmuramate. N-Acetylmuramic acid alpha-1-phosphate + UTP <=> UDP-N-acetylmuramate + Diphosphate (R11025, EC 2.7.7.99). Catalysed by N-acetyl-alpha-D-muramate 1-phosphate uridylyltransferase: X636_07055.

Reaction sequence 7:
(1) alpha-D-Glucose => alpha-D-Glucose 6-phosphate. ATP + alpha-D-Glucose <=> ADP + alpha-D-Glucose 6-phosphate (R01786, EC 2.7.1.2). Catalysed by glucokinase: X636_15980.
(2) alpha-D-Glucose 6-phosphate => D-Glucose 1-phosphate. D-Glucose 1-phosphate <=> alpha-D-Glucose 6-phosphate (R00959, EC 5.4.2.2). Catalysed by phosphomannomutase / phosphoglucomutase: X636_06660.
(3) D-Glucose 1-phosphate => UDP-glucose. UTP + D-Glucose 1-phosphate <=> Diphosphate + UDP-glucose (R00289, EC 2.7.7.9). Catalysed by UTP--glucose-1-phosphate uridylyltransferase: X636_01705.

Reaction sequence 8 (genes listed for only part of it):
(1) Sedoheptulose 7-phosphate <=> D-glycero-alpha-D-manno-Heptose 7-phosphate (R09769, EC 5.3.1.28). Catalysed by D-sedoheptulose 7-phosphate isomerase: X636_09725.
(2) D-glycero-alpha-D-manno-Heptose 7-phosphate => D-glycero-alpha-D-manno-Heptose 1,7-bisphosphate. Reaction R09770. No gene is listed for this step.
(3) D-glycero-alpha-D-manno-Heptose 1,7-bisphosphate => D-glycero-alpha-D-manno-Heptose 1-phosphate. D-glycero-alpha-D-manno-Heptose 1,7-bisphosphate + H2O <=> D-glycero-alpha-D-manno-Heptose 1-phosphate + Orthophosphate (R09771, EC 3.1.3.83). Catalysed by D-glycero-D-manno-heptose 1,7-bisphosphate phosphatase: X636_07000.
(4) D-glycero-alpha-D-manno-Heptose 1-phosphate => GDP-D-glycero-alpha-D-manno-heptose. Reaction R09772. No gene is listed for this step.

Further reactions:
  CDP-4-dehydro-6-deoxy-D-glucose => CDP-4-dehydro-3,6-dideoxy-D-glucose. CDP-4-dehydro-3,6-dideoxy-D-glucose + NAD+ + H2O <=> CDP-4-dehydro-6-deoxy-D-glucose + NADH + H+ (R03391, EC 1.17.1.1). Catalysed by CDP-4-dehydro-6-deoxyglucose reductase, E3: X636_04975, X636_23240.
  CDP-4-dehydro-6-deoxy-D-glucose => CDP-4-dehydro-3,6-dideoxy-D-glucose. CDP-4-dehydro-3,6-dideoxy-D-glucose + NADP+ + H2O <=> CDP-4-dehydro-6-deoxy-D-glucose + NADPH + H+ (R03392, EC 1.17.1.1). Catalysed by CDP-4-dehydro-6-deoxyglucose reductase, E3: X636_04975, X636_23240.
  D-Mannose 6-phosphate <=> D-Mannose 1-phosphate (R01818, EC 5.4.2.8). Catalysed by phosphomannomutase / phosphoglucomutase: X636_06660.
  UDP-glucose => UDP-glucuronate. UDP-glucose + H2O + 2 NAD+ <=> UDP-glucuronate + 2 NADH + 2 H+ (R00286, EC 1.1.1.22). Catalysed by UDPglucose 6-dehydrogenase: X636_16705.
  UDP-glucose <=> UDP-alpha-D-galactose (R00291, EC 5.1.3.2). Catalysed by UDP-glucose 4-epimerase: X636_08330, X636_09575.
  alpha-D-Glucose 6-phosphate <=> D-Fructose 6-phosphate (R13199, EC 5.3.1.9). Catalysed by glucose-6-phosphate isomerase: X636_24240.
  N-Acetyl-D-glucosamine => N-Acetyl-alpha-D-glucosamine 1-phosphate. N-Acetyl-D-glucosamine + ATP <=> N-Acetyl-alpha-D-glucosamine 1-phosphate + ADP (R08968, EC 2.7.1.162, 2.7.1.-). Catalysed by N-acetylmuramate 1-kinase: X636_07050.
  D-Fructose => D-Fructose 6-phosphate. ATP + D-Fructose <=> ADP + D-Fructose 6-phosphate (R00760, EC 2.7.1.4). Catalysed by fructokinase: X636_15720.

The pathway described above: Biosynthesis of nucleotide sugars - Pandoraea pnomenusa
KEGG pathway prb01250
Class: Pathway map

Modules complete in this genome:
  CMP-KDO biosynthesis, ribulose-5P => CMP-KDO (M00063)
  ADP-LDmanHep biosynthesis, sedoheptulose-7P => ADP-LDmanHep (M00064)
  UDP-Glc biosynthesis, Glc => UDP-Glc (M00549)
  dTDP-L-Rha biosynthesis, Glc-1P => dTDP-L-Rha (M00793)
  UDP-L-FucNAc biosynthesis, UDP-GlcNAc => UDP-L-FucNAc (M00923)
  UDP-GlcNAc biosynthesis, prokaryotes, Fru-6P => UDP-GlcNAc (M00909)
  UDP-MurNAc biosynthesis, Fru-6P => UDP-MurNAc (M00995)
  UDP-MurNAc biosynthesis, anhMurNAc => UDP-MurNAc (M00996)
